Cardiolipin Biosynthesis CL(16:0/18:3(9Z,12Z,15Z)/18:3(9Z,12Z,15Z)/22:1(13Z)) (SMP0081180, PW082196)

Organism: Arabidopsis thaliana
Category: Metabolite Pathway / Metabolic

Description:
Cardiolipin (CL) is an important component of the inner mitochondrial membrane, and it is essential for the optimal function of numerous enzymes that are involved in mitochondrial energy metabolism (Wikipedia). Cardiolipin biosynthesis occurs mainly in the mitochondria. All membrane-localized enzymes are coloured dark green in the image. First, dihydroxyacetone phosphate (or glycerone phosphate) from glycolysis is used by the chloroplastic enzyme glycerol-3-phosphate dehydrogenase [NAD(+)] to synthesize sn-glycerol 3-phosphate. Second, the mitochondrial enzyme glycerol-3-phosphate acyltransferase esterifies an acyl-group to the sn-1 position of sn-glycerol 3-phosphate to form 1-acyl-sn-glycerol 3-phosphate (lysophosphatidic acid or LPA). Third, the enzyme 1-acyl-sn-glycerol-3-phosphate acyltransferase converts LPA into phosphatidic acid (PA or 1,2-diacyl-sn-glycerol 3-phosphate) by esterifying an acyl-group to the sn-2 position of the glycerol backbone. PA is then transferred to the inner mitochondrial membrane to continue cardiolipin synthesis. Fourth, magnesium-dependent phosphatidate cytidylyltransferase catalyzes the conversion of PA into CDP-diacylglycerol. Fifth, CDP-diacylglycerol--glycerol-3-phosphate 3-phosphatidyltransferase synthesizes phosphatidylglycerophosphate (PGP). Sixth, phosphatidylglycerophosphatase and protein-tyrosine phosphatase dephosphorylates PGP to form phosphatidylglycerol (PG). Last, cardiolipin synthase catalyzes the synthesis of cardiolipin by transferring a phosphatidyl group from a second CDP-diacylglycerol to PG. It requires a divalent metal cation cofactor.

Reactions:
1. NADH + Dihydroxyacetone phosphate + Hydrogen Ion => NAD + Glycerol 3-phosphate; catalyst: Glycerol-3-phosphate dehydrogenase [NAD(+)], chloroplastic (DHAPRD)
2. Palmityl-CoA + Glycerol 3-phosphate => Coenzyme A + LPA(16:0/0:0); catalyst: glycerol-3-phosphate acyltransferase 1 (GPAT1)
3. alpha-Linolenoyl-CoA + LPA(16:0/0:0) => Coenzyme A + PA(16:0/18:3(9Z,12Z,15Z)); catalyst: 1-acyl-sn-glycerol-3-phosphate acyltransferase 3 (LPAT3)
4. Transport: PA(16:0/18:3(9Z,12Z,15Z)) [Mitochondrial Outer Membrane] => PA(16:0/18:3(9Z,12Z,15Z)) [Mitochondrial Inner Membrane]
5. PA(16:0/18:3(9Z,12Z,15Z)) + Cytidine triphosphate => CDP-DG(16:0/18:3(9Z,12Z,15Z)) + Pyrophosphate; catalyst: Phosphatidate cytidylyltransferase 1 (CDS1); EC 2.7.7.41
6. CDP-DG(16:0/18:3(9Z,12Z,15Z)) + Glycerol 3-phosphate => Cytidine monophosphate + PGP(16:0/18:3(9Z,12Z,15Z)); catalyst: CDP-diacylglycerol--glycerol-3-phosphate 3-phosphatidyltransferase 1, chloroplastic (PGP1); EC 2.7.8.5
7. Water + PGP(16:0/18:3(9Z,12Z,15Z)) => PG(16:0/18:3(9Z,12Z,15Z)) + Phosphate; catalyst: Putative dual specificity protein phosphatase DSP8 (AT2G35680)
8. CDP-DG(18:3(9Z,12Z,15Z)/22:1(13Z)) + PG(16:0/18:3(9Z,12Z,15Z)) => Cytidine monophosphate + CL(16:0/18:3(9Z,12Z,15Z)/18:3(9Z,12Z,15Z)/22:1(13Z)); catalyst: Cardiolipin synthase (CMP-forming), mitochondrial (CLS)

Linked pathways:
Glycolysis via Dihydroxyacetone phosphate

Proteins:
Cardiolipin synthase (CMP-forming), mitochondrial (CLS, Q93YW7); Phosphatidate cytidylyltransferase 1 (CDS1, O04928); 1-acyl-sn-glycerol-3-phosphate acyltransferase 3 (LPAT3, Q9SYC8); Putative dual specificity protein phosphatase DSP8 (AT2G35680, Q9ZQP1); glycerol-3-phosphate acyltransferase 1 (GPAT1, Q9SHJ5); CDP-diacylglycerol--glycerol-3-phosphate 3-phosphatidyltransferase 1, chloroplastic (PGP1, O80952); Glycerol-3-phosphate dehydrogenase [NAD(+)] 1, chloroplastic (DHAPRD, Q9SCX9)

Metabolites:
CDP-DG(16:0/18:3(9Z,12Z,15Z)); CDP-DG(18:3(9Z,12Z,15Z)/22:1(13Z)); CL(16:0/18:3(9Z,12Z,15Z)/18:3(9Z,12Z,15Z)/22:1(13Z)); Coenzyme A; Cytidine monophosphate; Cytidine triphosphate; Dihydroxyacetone phosphate; Glycerol 3-phosphate; Hydrogen Ion; LPA(16:0/0:0); NAD; NADH; PA(16:0/18:3(9Z,12Z,15Z)); PG(16:0/18:3(9Z,12Z,15Z)); PGP(16:0/18:3(9Z,12Z,15Z)); Palmityl-CoA; Phosphate; Pyrophosphate; Water; alpha-Linolenoyl-CoA

References:
PMID 22409430, PMID 22303259, PMID 9628582, PMID 27862469, PMID 14593172, PMID 12897259, PMID 11130712, PMID 14993207, PMID 9085581, PMID 12068104, PMID 10617197